One subsystem of AGORA 1.03 Enterococcus phoeniculicola ATCC BAA-412, a genome-scale metabolic model of Enterococcus phoeniculicola ATCC BAA-412: 5 reactions and 5 genes.

reaction | equation | compartment | EC | gene rule | PMID
Histidase | L-histidine → Ammonium + Urocanate | cytosol | - | g.30366.CDS.965 | -
Urocanase | H2O + Urocanate → 4-Imidazolone-5-propanoate | cytosol | 4.2.1.49 | g.30366.CDS.994 | -
Imidazolonepropionase | 4-Imidazolone-5-propanoate + H2O → N-Formimidoyl-L-glutamate + H+ | cytosol | 3.5.2, 3.5.2.7 | g.30366.CDS.779 | -
formimidoylglutamase | N-Formimidoyl-L-glutamate + H2O + H+ → Formamide + L-glutamate(1-) | cytosol | 3.5.3.8 | g.30366.CDS.1181 | -
histidinol-phosphatase | H2O + L-Histidinol phosphate → L-Histidinol + phosphate | cytosol | 3.1.3.15 | 1158610.3.peg.3381 | -

Genes: g.30366.CDS.1181, g.30366.CDS.965, 1158610.3.peg.3381, g.30366.CDS.779, g.30366.CDS.994

Subsystem: Histidine metabolism